1196172.3 (emmamglass/PATHGENN): Reactions with no subsystem
Organism: Listeria monocytogenes serotype 4b str. 02-1289
103 reactions and 147 genes.
Gene identifiers with a prefix, such as gba:J421_2715, appear to be sequence matches in KEGG and can belong to other species.

reaction | equation | compartment | EC | gene rule | PMID
rxn26310_c: Pled | 2 GTP <-> 2 PPi + 2 H+ + cdiGMP | cytosol | 2.7.7.65 | gba:J421_2715 or pep:AQ505_20000 or arp:NIES39_C01090 or phl:KKY_1610 or gpi:GPICK_00345 or rpod:E0E05_07375 or asoc:CB4_03438 or geb:GM18_3068 or pca:Pcar_1042 or noh:G5V57_28515 or mmaz:MmTuc01_3093 or mbu:Mbur_1899 | -
rxn26073_c: Phosphodiesterase (Misleading) | H2O + cdiGMP <-> 5'-Phosphoguanylyl(3'->5')guanosine + H+ | cytosol | 3.1.4.52 | setc:CFSAN001921_24510 or zdf:AN401_00140 or ecp:ECP_2965 or salh:HMF8227_02526 | -
rxn03380_c: L-Serine hydro-lyase (adding homocysteine) | Selenohomocysteine + L-Serine <-> Selenocystathionine + H2O | cytosol | 4.2.1.22 | pbf:CFX0092_A0187 | -
rxn15833_c: 2-dehydro-L-idonate:NADP+ 5-oxidoreductase | 2-Dehydro-D-galactonate + NADP <-> 2,5-diketo-D-gluconate + NADPH + H+ | cytosol | 1.1.1.274 | nsl:BOX37_03250 or lmc:Lm4b_02559 or sbh:SBI_02740 or aori:SD37_31385 | -
rxn04418_c: ferreirin:NADP+ oxidoreductase | Dehydroferreirin + NADPH + 2 H+ <-> Ferreirin + NADP | cytosol | 1.3.1.45 | vni:VIBNI_A1944 | -
rxn34626_c: (S)-2-Acetolactate pyruvate-lyase (carboxylating) | 2-Hydroxyethyl-ThPP + Pyruvate <-> (2S)-2-hydroxy-2-methyl-3-oxobutanoate + TPP | cytosol | 2.2.1.6 | lmo:lmo1985 or lmf:LMOf2365_2007 or lmf:LMOf2365_2030 | -
rxn31792_c: (S)-2-Aceto-2-hydroxybutanoate pyruvate-lyase (carboxylating) | 2-Oxobutyrate + 2-Hydroxyethyl-ThPP <-> 2-Aceto-2-hydroxybutanoate + TPP | cytosol | 2.2.1.6 | lmo:lmo1985 or lmf:LMOf2365_2007 or lmf:LMOf2365_2030 | -
rxn33391_c: 2-Acetolactate pyruvate-lyase (carboxylating) | Pyruvate + 2-Hydroxyethyl-ThPP <-> TPP + ALCTT | cytosol | 2.2.1.6 | lmo:lmo1985 or lmf:LMOf2365_2007 or lmf:LMOf2365_2030 | -
rxn32605_c: dTDPglucose 4-epimerase | dTDPglucose <-> dTDP-galactose | cytosol | 5.1.3.2 | lmf:LMOf2365_2450 or nin:NADRNF5_2114 or tah:SU86_006860 | -
rxn15078_c: 6-Phospho-Beta-D-Glucosyl-(1->4)-D-Glucose 6-Phosphoglucohydrolase | cellobiose 6-phoshate + H2O <-> beta-D-Glucose + beta-D-Glucose 6-phosphate | cytosol | 3.2.1.86 | lmog:BN389_05590 or lmf:LMOf2365_2761 or lmf:LMOf2365_0021 or lmf:LMOf2365_0939 or lmf:LMOf2365_2751 or lmoe:BN418_0341 or lmf:LMOf2365_0603 or sof:NCTC11214_02786 or lmf:LMOf2365_0337 or lmo:lmo0536 or lmf:LMOf2365_0277 or lmf:LMOf2365_0291 | -
rxn15724_c: R08125 | Fructoselysine 6-phosphate + H2O <-> D-Lysine + beta-D-Glucose 6-phosphate | cytosol | 3.5.-.- | alf:CFBP5473_24040 | -
rxn32425_c: Cyanoglycoside glucohydrolase | Cyanoglycoside + H2O <-> Cyanohydrin + D-Glucose | cytosol | 3.2.1.21 | lmf:LMOf2365_1753 or noa:BKM31_32915 or now:GBF35_11770 or lmf:LMOf2365_2772 or lmf:LMOf2365_0388 | -
rxn06429_c: NADH:(quinone-acceptor) oxidoreductase | Vitamin K + NADH + H+ <-> Reduced Vitamin K + NAD | cytosol | 1.6.5.2 | cpip:CJF12_05165 or lmf:LMOf2365_1816 or dgi:Desgi_2643 or lmf:LMOf2365_0474 | -
rxn33241_c: O3-Acetyl-L-serine acetate-lyase (adding hydrogen sulfide) | H2S2O3 + O-Acetyl-L-serine + trdrd <-> Sulfite + Acetate + H+ + L-Cysteine + trdox | cytosol | 2.5.1.47, 2.5.1.49 | lmf:LMOf2365_0234 or tpi:TREPR_0229 or lmf:LMOf2365_0624 | -
rxn31408_c: Hydrogen Sulfide Nadp Oxidoreductase | 3 H2O + NADP + H2S <-> NADPH + 5 H+ + Sulfite | cytosol | - | vni:VIBNI_B0047 or rpc:RPC_0660 | -
rxn32907_c: O-Succinylhomoserine (Thiol)-Lyase | L-Cysteine + O-Succinyl-L-homoserine -> Cystathionine + Succinate + H+ | cytosol | 2.5.1.48 | lmf:LMOf2365_1704 | -
protein_rxn: Protein biosynthesis | 0.5 L-Alanine + 0.25 L-Arginine + 0.5 L-Asparagine + 0.5 L-Aspartate + 0.05 L-Cysteine + 0.25 L-Glutamine + 0.5 L-Glutamate + 0.5 Glycine + 0.05 L-Histidine + 0.5 L-Isoleucine + 0.5 L-Leucine + 0.5 L-Lysine + 0.25 L-Methionine + 0.5 L-Phenylalanine + 0.25 L-Proline + 0.5 L-Serine + 0.5 L-Threonine + 0.05 L-Tryptophan + 0.25 L-Tyrosine + 0.5 L-Valine + H2O + 20 ATP -> Protein biosynthesis + 20 ADP + 20 Phosphate | cytosol | - | - | -
biomass_GmPos: Biomass Reaction | 0.4 Protein biosynthesis + 0.15 RNA transcription + 0.05 DNA replication + 0.05 Lipid + 0.2 Cell Wall polymer + 0.2 Cofactor Pool + 20 H2O + 20 ATP -> Biomass + 20 ADP + 20 Phosphate | cytosol | - | - | -
rxn03372_c: ATP:adenylylsulfate 3'-phosphotransferase | Adenylylselenate + ATP <-> 3'-Phosphoadenylylselenate + ADP + H+ | cytosol | 2.7.1.25 | fer:FNB15_04195 or bsk:BCA52141_I1379 or pmob:HG718_01310 or nio:NITINOP_1277 or dvn:HQ394_03370 or bsym:CIT39_26695 | -
rxn35355_c: Glucose 6-Phosphate Dehydrogenase (G6P-A) | NADP + 6-O-phosphonato-alpha-D-glucopyranose <-> NADPH + H+ + 6-phospho-D-glucono-1-5-lactone | cytosol | 1.1.1.49 | lmf:LMOf2365_2002 | -
rxn16334_c: menaquinol:O2 oxidoreductase (H+-transporting) | O2 + 2 Menaquinol <-> 2 H2O + 2 mql7 | cytosol | 1.10.3.12 | lmf:LMOf2365_0018 or lmf:LMOf2365_0019 or lmt:LMRG_02443 or lmf:LMOf2365_0016 | -
rxn04051_c: precorrin-6Y C5,15-methyltransferase (decarboxylating) | Cobalt-precorrin 6B + 2 S-Adenosyl-L-methionine <-> Cobalt-precorrin 8 + CO2 + 2 S-Adenosyl-homocysteine + H+ | cytosol | 2.1.1.132 | lmf:LMOf2365_1205 or lmf:LMOf2365_1204 | -
rxn15544_c: R05659 | 2-Inosose -> D-2,3-Diketo 4-deoxy-epi-inositol + H2O | cytosol | - | aua:M673_18910 or eav:EH197_20120 or aalg:AREALGSMS7_04003 | -
rxn32810_c: 3'(2'),5'-BISPHOSPHATE-NUCLEOTIDASE-RXN | Adenosine 3-5-bisphosphate + H2O -> Phosphate + AMP | cytosol | 3.1.3.7 | dal:Dalk_2742 or lmf:LMOf2365_1597 or mrb:Mrub_0480 | -
rxn14399_c: N-acyl-L-homoserine-lactone lactonohydrolase | N-Acyl-L-homoserine lactone + H2O <-> N-Acyl-L-homoserine + H+ | cytosol | 3.1.1.81 | gac:GACE_1504 | -
rxn06741_c: Udp-N-Acetyl-D-Galactosamine:D-Glucuronyl-N-Acetyl-1,3-Beta-D-Galactosaminylproteoglycan Beta-1,4-N-Acetylgalactosaminyltransferase | D-Glucuronyl-N-acetyl-1,3-beta-D-galactosaminylproteoglycan + UDP-N-acetyl-D-galactosamine <-> N-Acetyl-beta-D-galactosaminyl-1,4-beta-D-glucuronyl-N-acetyl-1,3- beta-D-galactosaminylproteoglycan + UDP | cytosol | 2.4.1.175 | this:HZT40_01845 | -
rxn07241_c: Alpha-D-Glucuronate:N-Acetyl-Beta-D-Galactosaminyl-(1->4)-Beta-D-Glucuronosyl-Proteoglycan 3-Beta-Glucuronosyltransferase | N-Acetyl-beta-D-galactosaminyl-(1->4)-beta-D- glucuronosylproteoglycan + UDPglucuronate <-> beta-D-Glucuronosyl-(1->3)-N-acetyl-beta-D-galactosaminyl-(1->4)- beta-D-glucuronosylproteoglycan + UDP | cytosol | 2.4.1.226 | this:HZT40_01845 | -
rxn16221_c: CTP:tRNA cytidylyltransferase | tRNA with a 3' cytidine + CTP <-> tRNA with a 3' CC + PPi + H+ | cytosol | 2.7.7.72 | lmf:LMOf2365_1934 or cni:Calni_0967 or hmo:HM1_1881 or lhg:JMUB5056_1365 | -
rxn16223_c: ATP:tRNA adenylyltransferase | tRNA with a 3' CC + ATP <-> tRNA with a 3' CCA end + PPi + H+ | cytosol | 2.7.7.72 | lmf:LMOf2365_1934 or cni:Calni_0967 or hmo:HM1_1881 or lhg:JMUB5056_1365 | -
rxn16788_c: 4-O-beta-D-mannopyranosyl-D-glucopyranose:phosphate alpha-D-mannosyltransferase | D-Mannose1-phosphate + ALPHA-D-GLUCOSE -> (Glc)1 (Man)1 + Phosphate | cytosol | 2.4.1.281 | ahk:NCTC10172_01382 | -
rxn03094_c: Glycodeoxycholate amidohydrolase | Glycodeoxycholate + H2O <-> Deoxycholate + Glycine | cytosol | 3.5.1.24 | lmog:BN389_20960 | -
rxn03095_c: Taurodeoxycholate amidohydrolase | Taurodeoxycholate + H2O <-> Taurine + Deoxycholate | cytosol | 3.5.1.24 | lmog:BN389_20960 | -
rxn06485_c: tRNA-guanine:queuine tRNA-ribosyltransferase | Base Q + tRNA guanine <-> tRNA queuine + Guanine | cytosol | 2.4.2.29 | psf:PSE_3210 or lmo:lmo1530 | -
rxn16581_c: GDP-mannose:D-Glc-beta-(1->4)-Glc-alpha-1-diphospho-ditrans,octacis-undecaprenol 3-alpha-mannosyltransferase | D-Glc-beta-(1->4)-Glc-alpha-1-diphospho-ditrans,octacis-undecaprenol + GDP-mannose <-> D-Man-alpha-(1->3)-D-Glc-beta-(1->4)-D-Glc-alpha-1-diphospho-ditrans,octacis-undecaprenol + GDP | cytosol | 2.4.1.252 | fes:HER31_17020 | -
rxn06522_c: Monocarboxylic acid amide amidohydrolase | Monocarboxylic acid amide + H2O <-> NH3 + Carboxylic acid | cytosol | 3.5.1.4 | lagg:B0E33_10030 or fbt:D770_25305 or lmf:LMOf2365_0866 or lmf:LMOf2365_2576 | -
rxn31476_c: R05617_c | 14 Farnesylfarnesylgeraniol + 37 1-4-Dihydroxy-2-naphthoate <-> 27 CO2 + 14 PPi + 135 H+ + 47 2dmmq7 | cytosol | - | cml:BN424_3470 or lmo:lmo1677 | -
rxn01684_c: Purine-Nucleoside:Phosphate Ribosyltransferase | Purine + Ribose 1-phosphate -> Nebularine + Phosphate | cytosol | 2.4.2.1 | lmf:LMOf2365_1983 or lmo:lmo1856 | -
rxn02875_c: N-Acetylmuramoyl-Ala amidohydrolase | N-Acetylmuramoyl-Ala + H2O <-> N-Acetyl-D-muramoate + L-Alanine | cytosol | 3.5.1.28 | aun:AWM73_00700 or bmq:BMQ_3195 or meku:HUW50_11945 or non:NOS3756_29020 or btf:YBT020_15410 or lin:lin2374 or bmyo:BG05_4820 or scp:HMPREF0833_11374 or lmo:lmo2558 or cdj:BFC22_03470 or carc:NY10_944 or vac:E4Z98_09110 or lmf:LMOf2365_0147 or micg:GJV80_20440 or roc:HF520_02550 or lmf:LMOf2365_1540 or ssr:SALIVB_1124 | -
rxn14132_c: [enzyme]-S-sulfanylcysteine:tRNA-uridine sulfurtransferase(ATP-hydrolysing) | tRNA uridine + C15812 + ATP <-> tRNA containing s2U + C15811 + PPi + AMP | cytosol | 2.8.1.4 | lmf:LMOf2365_1531 | -
rxn03282_c: rxn03282 | 5beta-Cholestane-3alpha,7alpha,26-triol + NAD <-> 3alpha,7alpha-Dihydroxy-5beta-cholestan-26-al + NADH + H+ | cytosol | 1.1.1.1 | btw:BF38_4662 or reh:H16_B1699 | -
rxn33884_c: Cytochrome C Oxidase | O2 + 4 H+ + 4 Cytochrome c2+ <-> 2 H2O + 4 Cytochrome c3+ | cytosol | 1.7.2.1, 1.9.3.1 | hhy:Halhy_4875 or dex:HWD60_17585 | -
rxn33497_c: Fructokinase | ATP + D-Fructose <-> ADP + H+ + D-fructose-6-phosphate | cytosol | 2.7.1.1, 2.7.1.4 | lmf:LMOf2365_0829 | -
rxn31397_c: Methanol Hydrogen Peroxide Oxidoreductase | Methanol + H2O2 -> Formaldehyde + 2 H2O | cytosol | 1.11.1.21, 1.11.1.6, 1.11.1.7 | lmc:Lm4b_02761 or rsa:RSal33209_0845 | -
rxn03264_c: Atp:L-Selenomethione S-Adenosyltransferase | H2O + ATP + Selenomethionine <-> Se-Adenosylselenomethionine + Phosphate + PPi + H+ | cytosol | 2.5.1.6 | lmf:LMOf2365_1688 | -
rxn35518_c: Aconitate Hydratase, Glyoxysome | Citrate <-> Isocitrate | cytosol | 4.2.1.3 | lmf:LMOf2365_1662 | -
rxn11663_c: 4-(phosphonooxy)threonine:NAD oxidoreductase | NAD + 4-(Phosphonooxy)-threonine -> NADH + CO2 + 3-Amino-2-oxopropyl phosphate | cytosol | 1.1.1.262 | rhj:HZY79_12550 | -
rxn15882_c: ATP:N-acetyl-D-glucosamine 1-phosphotransferase | N-Acetyl-beta-D-glucosamine + ATP <-> 2-acetamido-2-deoxy-1-O-phosphonato-alpha-D-glucopyranose + ADP + H+ | cytosol | 2.7.1.162 | cgrn:4412665_01849 or mro:MROS_1678 | -
rxn00671_c: 2-Methyl-3-oxopropanoate:NAD+ oxidoreductase (CoA-propanoylating) | 3-Oxo-2-methylpropanoate + NAD + CoA <-> NADH + CO2 + Propionyl-CoA | cytosol | 1.2.1.27 | lmf:LMOf2365_0395 | -
rxn06869_c: Udp-Glucose:1,2-Diacyl-3-O-(Alpha-D-Glucopyranosyl)-Sn-Glycerol (1->2) Glucosyltransferase | 1,2-Diacyl-3-O-(alpha-D-glucopyranosyl)-sn-glycerol + UDP-glucose <-> Glcalpha1->2Glcalpha1->3acyl2Gro + UDP | cytosol | 2.4.1.208 | str:Sterm_3633 | -
rxn34789_c: glutathione-disulfide reductase | NADH + H+ + Oxidized glutathione <-> NAD + 2 GSH | cytosol | 1.8.1.7 | lmf:LMOf2365_1452 or lmf:LMOf2365_0928 | -
rxn37889_c: 1.3.1.10-RXN | Acyl-[acyl-carrier protein] + NADP <-> trans-2,3-Dehydroacyl-[acyl-carrier protein] + NADPH + H+ | cytosol | 1.3.1.10, 1.3.1.104, 1.3.1.39 | lmf:LMOf2365_1712 or lmoe:BN418_1176 | -
rxn31437_c: Nicotinate Nucleotide Pyrophosphate Phosphoribosyltransferase Carboxylating | H+ + 5 PRPP + 3 Quinolinate -> 13 CO + 6 PPi + 3 Nicotinate ribonucleotide | cytosol | - | lmf:LMOf2365_2049 | -
rxn34191_c: Acylphosphatase | H2O + 1,3-Bisphospho-D-glycerate -> Phosphate + H+ + 3-Phosphoglycerate | cytosol | 3.6.1.7 | lmo:lmo1381 | -
rxn28381_c: Histidinol dehydrogenase | H2O + 2 NAD + L-Histidinol <-> 2 NADH + 3 H+ + L-Histidine | cytosol | 1.1.1.23 | lmf:LMOf2365_0596 | -
rxn16623_c: 4-amino-4-deoxy-alpha-L-arabinopyranosyl ditrans,octacis-undecaprenyl phosphate:KDO2-lipid A 4-amino-4-deoxy-alpha-L-arabinopyranosyltransferase | kdo2-lipid a + Undecaprenyl phosphate alpha-L-Ara4N <-> alpha-Kdo-(2->4)-alpha-Kdo-(2->6)-[4-P-L-Ara4N]-lipid A + (2Z,6Z,10Z,14Z,18Z,22Z,26Z,30Z,34E,38E)-3,7,11,15,19,23,27,31,35,39,43-undecamethyltetratetraconta-2,6,10,14,18,22,26,30,34,38,42-undecaen-1-yl phosphate | cytosol | 2.4.2.43 | hhc:M911_14950 | -
rxn22826_c: Undecaprenyl Phosphate-Alpha-L-Ara4N Transferase | Lipid IV(A) + Undecaprenyl phosphate alpha-L-Ara4N <-> Lipid IIA + (2Z,6Z,10Z,14Z,18Z,22Z,26Z,30Z,34E,38E)-3,7,11,15,19,23,27,31,35,39,43-undecamethyltetratetraconta-2,6,10,14,18,22,26,30,34,38,42-undecaen-1-yl phosphate | cytosol | 2.4.2.43 | hhc:M911_14950 | -
rxn22827_c: Undecaprenyl Phosphate-Alpha-L-Ara4N Transferase | kdo2-lipid iva + Undecaprenyl phosphate alpha-L-Ara4N <-> 4'-alpha-L-Ara4N-alpha-KDO-(2->4)-alpha-KDO-(2->6)-lipid IVA + (2Z,6Z,10Z,14Z,18Z,22Z,26Z,30Z,34E,38E)-3,7,11,15,19,23,27,31,35,39,43-undecamethyltetratetraconta-2,6,10,14,18,22,26,30,34,38,42-undecaen-1-yl phosphate | cytosol | 2.4.2.43 | hhc:M911_14950 | -
rxn35539_c: Dihydrolipoyllysine-Residue (2-Methylpropanoyl)Transferase, Isovaleryl-Coa Forming | S-(3-Methylbutanoyl)-dihydrolipoamide + CoA <-> Isovaleryl-CoA + Dihydrolipoamide | cytosol | 2.3.1.168 | lmf:LMOf2365_1391 | -
rxn38078_c: Dihydrolipoamide Dehydrogenase | Dihydrolipoamide + NAD <-> Lipoamide + NADH + H+ | cytosol | 1.8.1.4 | lmf:LMOf2365_1388 or lmoe:BN418_1273 | -
rxn38276_c: PYRUVATEDECARB-RXN | Pyruvate + H+ + Lipoamide -> CO2 + S-Acetyldihydrolipoamide | cytosol | 1.2.4.1 | lmf:LMOf2365_1073 or lmoq:LM6179_1372 | -
rxn30541_c: 3-Methyl-2-Oxobutanoate:Lipoamide Oxidoreductase(Decarboxylating And Acceptor-2-Methylpropanoylating) | H+ + 3-Methyl-2-oxobutanoate + Lipoamide -> S-(2-Methylpropionyl)-dihydrolipoamide + CO2 | cytosol | 1.2.4.4 | sta:STHERM_c19760 or lmf:LMOf2365_1389 or lmf:LMOf2365_1390 | -
rxn31250_c: 2-oxoisovalerate dehydrogenase, putative / 3-methyl-2-oxobutanoate dehydrogenase, putative / branched-chain alpha-keto acid dehydrogenase E1 alpha subunit, putative | 2-Oxo-3-methylvalerate + H+ + Lipoamide <-> S-(2-Methylbutanoyl)-dihydrolipoamide + CO2 | cytosol | 1.2.4.4 | sta:STHERM_c19760 or lmf:LMOf2365_1389 or lmf:LMOf2365_1390 | -
rxn35537_c: Dihydrolipoyllysine-Residue (2-Methylpropanoyl)Transferase, 2-Methylbutanoyl-Coa Forming | CoA + S-(2-Methylbutanoyl)-dihydrolipoamide <-> 2-Methylbutyryl-CoA + Dihydrolipoamide | cytosol | 2.3.1.168 | lmf:LMOf2365_1391 | -
rxn34879_c: diacylglycerol kinase (n-C16:0) | 1,2-Diacyl-sn-glycerol dihexadecanoyl + ATP <-> 1,2-dihexadecanoyl-sn-glycerol 3-phosphate + ADP | cytosol | 2.7.1.107 | - | -
rxn08309_c: CDP-diacylglycerol synthetase (n-C16:0) | CTP + 1,2-dihexadecanoyl-sn-glycerol 3-phosphate <-> CDP-1,2-dihexadecanoylglycerol + PPi + H+ | cytosol | 2.7.7.41 | - | -
rxn09111_c: Phosphatidylglycerol synthase (n-C16:0) | Glycerol-3-phosphate + CDP-1,2-dihexadecanoylglycerol <-> CMP + Phosphatidylglycerophosphate dihexadecanoyl | cytosol | 2.7.8.5 | - | -
lipid_rxn: Lipid composition | 0.005 Phosphatidylglycerophosphate dihexadecanoyl + 0.005 Phosphatidylglycerol dioctadecanoyl + 0.005 Diglucosyl-1,2 dipalmitoylglycerol + 0.005 Diglucosyl-1,2 dimyristoylglycerol + 0.005 Monoglucosyl-1,2 dimyristoylglycerol + 0.005 Phosphatidylglycerophosphate ditetradecanoyl + 0.005 Monoglucosyl-1,2 dipalmitoylglycerol -> Lipid | cytosol | - | - | -
rxn09126_c: Phospholipase A1 (phosphatidate, n-C16:0) (periplasm) | H2O + 1,2-dihexadecanoyl-sn-glycerol 3-phosphate <-> 2-hexadecanoyl-sn-glycerol 3-phosphate + H+ + Palmitate | cytosol | 3.1.1.32 | - | -
rxn08820_c: Lysophospholipase L2 (2-acylglycerophosphotidate, n-C16:0) | H2O + 2-hexadecanoyl-sn-glycerol 3-phosphate <-> 2 H+ + Glycerol-3-phosphate + Palmitate | cytosol | 3.1.1.5 | - | -
rxn08822_c: Lysophospholipase L2 (2-acylglycerophosphotidate, n-C18:0) | 2-octadecanoyl-sn-glycerol 3-phosphate + H2O <-> ocdca + 2 H+ + Glycerol-3-phosphate | cytosol | 3.1.1.5 | - | -
rxn09109_c: Phosphatidylglycerol synthase (n-C14:0) | CDP-1,2-ditetradecanoylglycerol + Glycerol-3-phosphate <-> Phosphatidylglycerophosphate ditetradecanoyl + CMP | cytosol | 2.7.8.5 | - | -
rxn08547_c: glycerol-3-phosphate acyltransferase (C14:0) | Glycerol-3-phosphate + Myristoyl-ACP <-> ACP + 1-tetradecanoyl-sn-glycerol 3-phosphate | cytosol | 2.3.1.15 | - | -
rxn08084_c: 1-tetradecanoyl-sn-glycerol 3-phosphate O-acyltransferase (n-C14:0) | 1-tetradecanoyl-sn-glycerol 3-phosphate + H+ + Myristoyl-ACP <-> 1,2-ditetradecanoyl-sn-glycerol 3-phosphate + ACP | cytosol | 2.3.1.51 | - | -
rxn08200_c: CDP-Diacylglycerol pyrophostatase (n-C14:0) | CDP-1,2-ditetradecanoylglycerol + H2O <-> CMP + H+ + 1,2-ditetradecanoyl-sn-glycerol 3-phosphate | cytosol | 3.6.1.26 | - | -
rxn08295_c: diacylglycerol kinase (n-C14:0) | ATP + 1,2-Diacyl-sn-glycerol ditetradecanoyl <-> ADP + 1,2-ditetradecanoyl-sn-glycerol 3-phosphate | cytosol | 2.7.1.107 | - | -
rxn09128_c: Phospholipase A1 (phosphatidate, n-C18:0) (periplasm) | H2O + 1,2-dioctadecanoyl-sn-glycerol 3-phosphate <-> H+ + ocdca + 2-octadecanoyl-sn-glycerol 3-phosphate | cytosol | 3.1.1.32 | - | -
peptidoglycan_rxn: Peptidoglycan synthesis | Undecaprenyl-diphospho-N-acetylmuramoyl-(N-acetylglucosamine)-L-alanyl-gamma-D-glutamyl-L-lysyl-D-alanyl-D-alanine + Undecaprenyl-diphospho-N-acetylmuramoyl--N-acetylglucosamine-L-ala-D-glu-meso-2-6-diaminopimeloyl-D-ala-D-ala + 4 ATP + H2O -> generic peptidoglycan (mass) + Bactoprenyl diphosphate + 0.5 D-Alanine + 4 ADP + 4 Phosphate | cytosol | - | - | -
GmPos_cellwall: Gram positive cell wall biosynthesis | 0.05 Teichoic acid + 1.5 generic peptidoglycan (mass) -> Cell Wall polymer | cytosol | - | - | -
rxn10280_c: palmitoyl-UDP-glucosyltransferase (monoglucosyl) | UDP-glucose + 1,2-Diacyl-sn-glycerol dihexadecanoyl <-> Monoglucosyl-1,2 dipalmitoylglycerol + UDP | cytosol | - | - | -
rxn10271_c: palmitoyl-UDP-glucosyltransferase (diglucosyl) | UDP-glucose + Monoglucosyl-1,2 dipalmitoylglycerol <-> UDP + Diglucosyl-1,2 dipalmitoylglycerol | cytosol | - | - | -
teichoicacid_rxn: Teichoic acid biosynthesis | N-Acetyl-beta-D-mannosaminyl-1,4-N-acetyl-D- glucosaminyldiphosphoundecaprenol + CDPglycerol -> Teichoic acid + CMP | cytosol | - | - | -
rxn18920_c: 4-Aminobenzoate Hydroxylase | O2 + 2 H+ + ABEE + NADH-P-OR-NOP <-> p-Aminophenol + H2O + CO2 + NAD(P)+ | cytosol | 1.14.13.27 | - | -
dna_rxn: DNA replication | dATP + 0.5 dCTP + TTP + 0.5 dGTP + 4 ATP + H2O -> DNA replication + 4 ADP + 4 Phosphate + PPi | cytosol | - | - | -
rxn18910_c: Sodium Pump | H2O [extracellular] + ATP [cytosol] + 2 K+ [extracellular] + 3 Na+ [extracellular] <-> ADP [cytosol] + Phosphate [cytosol] + H+ [cytosol] + 2 K+ [cytosol] + 3 Na+ [cytosol] | several | 3.6.3.9, 7.2.2.l | - | -
rxn10281_c: myristoyl-UDP-glucosyltransferase (monoglucosyl) | 1,2-Diacyl-sn-glycerol ditetradecanoyl + UDP-glucose <-> UDP + Monoglucosyl-1,2 dimyristoylglycerol | cytosol | - | - | -
rxn10272_c: myristoyl-UDP-glucosyltransferase (diglucosyl) | UDP-glucose + Monoglucosyl-1,2 dimyristoylglycerol <-> UDP + Diglucosyl-1,2 dimyristoylglycerol | cytosol | - | - | -
rxn41598_c | 40 H2O + 40 ATP + N2 + 12 Reduced-ferredoxins <-> 40 ADP + 40 Phosphate + 2 NH3 + 26 H+ + 3 H2 + 12 Oxidized-ferredoxins | cytosol | 1.18.6.2 | - | -
rxn31452_c: Zeta Carotene Hydrogen Donor Oxygen Oxidoreductase | Neurosporene + H2 -> zeta-Carotene | cytosol | - | lmp:MUO_05275 | -
rxn12776_c: Phenylacetyl-CoA oxygenase/reductase | O2 + Phenylacetyl-CoA + H2 <-> 1,2-Dihydroxy-1,2-dihydrophenylacetyl-CoA | cytosol | - | - | -
rxn12772_c: 1,2-Dihydroxy-1,2-dihydrophenylacetyl-CoA Hydratase/Isomerase/Ketothiolase complex | 1,2-Dihydroxy-1,2-dihydrophenylacetyl-CoA + 2 H2O + CoA <-> Acetyl-CoA + H+ + (3S)-3-Hydroxyadipyl-CoA + H2 | cytosol | - | - | -
rxn15875_c: acetyl-CoA:phosphinothricin N-acetyltransferase | L-2-Amino-4-(hydroxymethylphosphinyl)butanoate + Acetyl-CoA <-> N-Acetylphinothricin + CoA + H+ | cytosol | 2.3.1.183 | saly:E8E00_06170 | -
rxn34705_c: Acetyl-Coa Carboxylase (Biotin-Dependent) | Carboxybiotin-carboxyl-carrier protein + Acetyl-CoA <-> Holo-[carboxylase] + Malonyl-CoA | cytosol | 6.4.1.2 | lmf:LMOf2365_1594 or lmf:LMOf2365_1595 | -
rxn05291_c: B-Ketoacyl Synthetase (Palmitate, N-C16:0) | 14 NADPH + Acetyl-CoA + 20 H+ + 7 Malonyl-CoA -> 6 H2O + 14 NADP + 8 CoA + 7 CO2 + Palmitate | cytosol | - | - | -
rxn10029_c: B-Ketoacyl Synthetase (Octadecanoate) | 16 NADPH + Acetyl-CoA + 23 H+ + 8 Malonyl-CoA -> 7 H2O + 16 NADP + 9 CoA + 8 CO2 + ocdca | cytosol | - | - | -
rxn34708_c: biotin carboxylase | ATP + H2CO3 + Holo-[carboxylase] <-> ADP + Phosphate + H+ + Carboxybiotin-carboxyl-carrier protein | cytosol | 6.3.4.14 | lmf:LMOf2365_1374 | -
cofactor_rxn: Cofactor Pool | 0.005 Mn2+ + 0.005 Ca2+ + 0.005 K+ + 0.005 BIOT + 0.005 PAN + 0.005 Pyridoxol + 0.005 Folate + 0.005 Nicotinamide + 0.005 ABEE + 0.005 Riboflavin + 0.005 Thiamin + 0.005 Co2+ + 0.005 Mg + 0.005 Na+ + 0.005 Fe2+ + 0.005 Cl- + 0.005 Acetyl-CoA + 0.0005 CoA + 0.0005 FAD + 0.005 NAD + 0.005 NADH + 0.005 NADP + 0.005 NADPH + 0.005 ATP + 0.005 ADP + 0.5 Phosphate + 0.005 PPi + 0.005 GTP + 0.005 GDP -> Cofactor Pool | cytosol | - | - | -
rxn46750_c | O-aminobenzaldehyde + NADH + O2 -> H2O + NAD + Anthranilate | cytosol | - | - | -
rxn06418_c: Hydrogen selenide:NADP+ oxidoreductase | 3 H2O + 3 NADPH + Selenide <-> 3 NADP + 10 H+ + Selenite | cytosol | 1.8.1.2 | - | -
rxn16597_c: Nitrite:Nitrite Oxidoreductase | 3 Nitrite <-> H2O + H+ + Nitrate + 2 NO | cytosol | 1.7.6.1 | - | -
rxn03990_c: nitric oxide, NAD(P)H2:oxygen oxidoreductase | 2 NO + NADH + 2 O2 -> NAD + H+ + 2 Nitrate | cytosol | 1.14.12.17 | - | -
rna_rxn: RNA transcription | 0.5 CTP + 0.5 UTP + 2 ATP + 0.5 GTP + H2O -> RNA transcription + 2 ADP + 2 Phosphate + PPi | cytosol | - | - | -
rxn08231_c: cardiolipin synthase (periplasmic, n-C18:0) | 2 Phosphatidylglycerol dioctadecanoyl <-> cardiolipin tetraoctadecanoyl + Glycerol | cytosol | - | - | -
rxn08224_c: cardiolipin hydrolase (periplasm, n-C18:0) | cardiolipin tetraoctadecanoyl + H2O <-> 1,2-dioctadecanoyl-sn-glycerol 3-phosphate + Phosphatidylglycerol dioctadecanoyl | cytosol | - | - | -

Genes: gba:J421_2715, pep:AQ505_20000, arp:NIES39_C01090, phl:KKY_1610, gpi:GPICK_00345, rpod:E0E05_07375, asoc:CB4_03438, geb:GM18_3068, pca:Pcar_1042, noh:G5V57_28515, mmaz:MmTuc01_3093, mbu:Mbur_1899, lmf:LMOf2365_1388, lmoe:BN418_1273, pbf:CFX0092_A0187, nsl:BOX37_03250, lmc:Lm4b_02559, sbh:SBI_02740, aori:SD37_31385, vni:VIBNI_A1944, lmo:lmo1985, lmf:LMOf2365_2007, lmf:LMOf2365_2030, lmf:LMOf2365_2450, nin:NADRNF5_2114, tah:SU86_006860, lmog:BN389_05590, lmf:LMOf2365_2761, lmf:LMOf2365_0021, lmf:LMOf2365_0939, lmf:LMOf2365_2751, lmoe:BN418_0341, lmf:LMOf2365_0603, sof:NCTC11214_02786, lmf:LMOf2365_0337, lmo:lmo0536, lmf:LMOf2365_0277, lmf:LMOf2365_0291, lmf:LMOf2365_1073, lmoq:LM6179_1372, lmf:LMOf2365_1753, noa:BKM31_32915, now:GBF35_11770, lmf:LMOf2365_2772, lmf:LMOf2365_0388, cpip:CJF12_05165, lmf:LMOf2365_1816, dgi:Desgi_2643, lmf:LMOf2365_0474, lmf:LMOf2365_0234, tpi:TREPR_0229, lmf:LMOf2365_0624, fer:FNB15_04195, bsk:BCA52141_I1379, pmob:HG718_01310, nio:NITINOP_1277, dvn:HQ394_03370, bsym:CIT39_26695, lmf:LMOf2365_2002, setc:CFSAN001921_24510, zdf:AN401_00140, ecp:ECP_2965, salh:HMF8227_02526, lmf:LMOf2365_0018, lmf:LMOf2365_0019, lmt:LMRG_02443, lmf:LMOf2365_0016, saly:E8E00_06170, lmf:LMOf2365_1205, lmf:LMOf2365_1204, aua:M673_18910, eav:EH197_20120, aalg:AREALGSMS7_04003, dal:Dalk_2742, lmf:LMOf2365_1597, mrb:Mrub_0480, lmf:LMOf2365_1594, lmf:LMOf2365_1595, gac:GACE_1504, this:HZT40_01845, lmf:LMOf2365_1934, cni:Calni_0967, hmo:HM1_1881, lhg:JMUB5056_1365, ahk:NCTC10172_01382, lmog:BN389_20960, sta:STHERM_c19760, lmf:LMOf2365_1389, lmf:LMOf2365_1390, psf:PSE_3210, lmo:lmo1530, fes:HER31_17020, lagg:B0E33_10030, fbt:D770_25305, lmf:LMOf2365_0866, lmf:LMOf2365_2576, cml:BN424_3470, lmo:lmo1677, lmf:LMOf2365_1983, lmo:lmo1856, aun:AWM73_00700, bmq:BMQ_3195, meku:HUW50_11945, non:NOS3756_29020, btf:YBT020_15410, lin:lin2374, bmyo:BG05_4820, scp:HMPREF0833_11374, lmo:lmo2558, cdj:BFC22_03470, carc:NY10_944, vac:E4Z98_09110, lmf:LMOf2365_0147, micg:GJV80_20440, roc:HF520_02550, lmf:LMOf2365_1540, ssr:SALIVB_1124, lmf:LMOf2365_1531, btw:BF38_4662, reh:H16_B1699, hhy:Halhy_4875, dex:HWD60_17585, lmf:LMOf2365_0829, lmc:Lm4b_02761, rsa:RSal33209_0845, lmf:LMOf2365_1688, lmf:LMOf2365_1662, rhj:HZY79_12550, cgrn:4412665_01849, mro:MROS_1678, alf:CFBP5473_24040, lmf:LMOf2365_0395, str:Sterm_3633, lmf:LMOf2365_1452, lmf:LMOf2365_0928, lmf:LMOf2365_1374, lmf:LMOf2365_1712, lmoe:BN418_1176, lmf:LMOf2365_2049, vni:VIBNI_B0047, rpc:RPC_0660, lmf:LMOf2365_1704, lmp:MUO_05275, lmo:lmo1381, lmf:LMOf2365_0596, hhc:M911_14950, lmf:LMOf2365_1391